One subsystem of Lactobacillus casei strain Z11 (Tjmoutinho/Lactobacillus), a genome-scale metabolic model of Lacticaseibacillus casei: 10 reactions and 8 genes.
The model file names no subsystems; reactions are grouped by the subsystem or pathway that their identifiers have in BiGG, VMH, KEGG or MetaCyc, so a group may be only a fragment of its pathway.

reaction | equation | compartment | EC | gene rule | PMID
sn-Glycero-3-phosphocholine glycerophosphohydrolase | H2O + Glycerophosphocholine => H+ + Glycerol-3-phosphate + Choline | cytosol | 3.1.4.2, 3.1.4.46 | 1582__SBML_DOTNSBML_DOT__peg_._1746 or 1582__SBML_DOTNSBML_DOT__peg_._1981 | -
sn-Glycerol-3-phosphate:NADP+ 2-oxidoreductase | NADP + Glycerol-3-phosphate <=> NADPH + H+ + Glycerone-phosphate | cytosol | 1.1.1.94 | 1582__SBML_DOTNSBML_DOT__peg_._2070 or 1582__SBML_DOTNSBML_DOT__peg_._2070 | -
sn-Glycerol-3-phosphate:NAD+ 2-oxidoreductase | NAD + Glycerol-3-phosphate <=> NADH + H+ + Glycerone-phosphate | cytosol | 1.1.1.8, 1.1.1.94 | 1582__SBML_DOTNSBML_DOT__peg_._2070 or 1582__SBML_DOTNSBML_DOT__peg_._2070 | -
Acyl-CoA:glycerone-phosphate O-acyltransferase | Glycerone-phosphate + Acyl-CoA <=> CoA + Acylglycerone phosphate | cytosol | 2.3.1.42 | 1582__SBML_DOTNSBML_DOT__peg_._455 | -
sn-Glycerol-3-phosphate:(acceptor) 2-oxidoreductase | FAD + H+ + Glycerol-3-phosphate <=> Glycerone-phosphate + FADH2 | cytosol | 1.1.5.3, 1.1.99.5 | 1582__SBML_DOTNSBML_DOT__peg_._673 | -
sn-Glycero-3-phosphoethanolamine glycerophosphohydrolase | H2O + Glycerophosphoethanolamine <=> H+ + Glycerol-3-phosphate + Aminoethanol | cytosol | 3.1.4.2, 3.1.4.46 | 1582__SBML_DOTNSBML_DOT__peg_._1746 or 1582__SBML_DOTNSBML_DOT__peg_._1981 | -
CTP:sn-glycerol-3-phosphate cytidylyltransferase | CTP + Glycerol-3-phosphate => PPi + CDPglycerol | cytosol | 2.7.7.39 | - | -
ethanolamine ammonia-lyase (acetaldehyde-forming) | Aminoethanol <=> NH3 + Acetaldehyde | cytosol | 4.3.1.7 | 1582__SBML_DOTNSBML_DOT__peg_._2002 | -
ATP:choline phosphotransferase | ATP + Choline <=> ADP + H+ + Phosphocholine | cytosol | 2.7.1.32 | 1582__SBML_DOTNSBML_DOT__peg_._538 | -
CTP:ethanolamine-phosphate cytidylyltransferase | CTP + Phosphoethanolamine <=> PPi + CDPethanolamine | cytosol | 2.7.7.14 | 1582__SBML_DOTNSBML_DOT__peg_._1278 | -

Subsystem: Glycerophospholipid metabolism